Terpenoid backbone biosynthesis in Streptococcus mutans TCI 243
Subsystem of AGORA2 Streptococcus mutans TCI 243, a genome-scale metabolic model of Streptococcus mutans TCI 243, version 2.01. It holds 6 reactions and 3 genes.

1. 4-(cytidine 5-diphospho)-2-C-methyl-D-erythritol kinase (CDPMEK), EC 2.7.1.148
   4-(cytidine 5-diphospho)-2-C-methyl-D-erythritol + ATP => 2-phospho-4-(cytidine 5-diphospho)-2-C-methyl-D-erythritol + ADP + H+  (cytosol)
   Genes: KAO_RS0108920

2. Hexaprenyl-pyrophosphate-synthase (IPFPHS), EC 2.5.1.83
   Farnesyl diphosphate + 3 Isopentenyl diphosphate => all-trans-Hexaprenyl diphosphate + 3 Diphosphate  (cytosol)

3. trans-hexaprenyltranstransferase (HEXTT), EC 2.5.1.30
   all-trans-Hexaprenyl diphosphate + Isopentenyl diphosphate => all-trans-Heptaprenyl diphosphate + Diphosphate  (cytosol)

4. all-trans-Heptaprenyltransferase (HETT), EC 2.5.1.90
   all-trans-Heptaprenyl diphosphate + Isopentenyl diphosphate => all-trans-Octaprenyl diphosphate + Diphosphate  (cytosol)

5. dimethylallyl-diphosphate:leachianone-G 2-dimethylallyltransferase (LCNGDMAT)
   Dimethylallyl diphosphate + Leachianone G <=> Diphosphate + Sophoraflavanone G  (cytosol)
   Genes: KAO_RS0106645

6. S-prenyl-L-cysteine:oxygen oxidoreductase (PCYSOR)
   H2O + O2 + Prenyl-L-cysteine => L-cysteine + Hydrogen peroxide + Prenal  (cytosol)
   Genes: msrA